Longevity regulating pathway - multiple species in Rhodotorula toruloides NP11
Subsystem of Rhodosporidium toruloides-GEM_v1.3.0 (SysBioChalmers/MESBcourse), a genome-scale metabolic model of Rhodotorula toruloides NP11. It holds 7 reactions and 6 genes.
The model file names no subsystems; reactions are grouped by the subsystem or pathway that their identifiers have in BiGG, VMH, KEGG or MetaCyc, so a group may be only a fragment of its pathway.

reaction | equation | compartment | EC | gene rule | PMID
r_0147: adenylate cyclase | 0.0130925 prot_M7X1X8 + ATP -> 3',5'-cyclic AMP + diphosphate | cytoplasm | 4.6.1.1 | RHTO_06310 | -
r_0255: catalase | 8.62525e-06 prot_M7XNG2 + 2 hydrogen peroxide -> 2 H2O + oxygen | cytoplasm | 1.11.1.6 | RHTO_01370 | -
r_0256_EXP_1: catalase | 8.62525e-06 prot_M7XNG2 [cytoplasm] + 2 hydrogen peroxide [peroxisome] -> 2 H2O [peroxisome] + oxygen [peroxisome] | several | 1.11.1.6 | RHTO_01370 | -
r_0256_EXP_2: catalase | 5.74352e-06 prot_M7X4E9 [cytoplasm] + 2 hydrogen peroxide [peroxisome] -> 2 H2O [peroxisome] + oxygen [peroxisome] | several | 1.11.1.6 | RHTO_02929 | -
r_0767_EXP_1: NAD nucleosidase nuclear | 3.49186 prot_M7XFA9 [cytoplasm] + H2O [nucleus] + NAD [nucleus] -> ADP-ribose [nucleus] + H+ [nucleus] + nicotinamide [nucleus] | several | 3.5.1.- | RHTO_00803 | -
r_0767_EXP_2: NAD nucleosidase nuclear | 4.0004 prot_M7WK45 [cytoplasm] + H2O [nucleus] + NAD [nucleus] -> ADP-ribose [nucleus] + H+ [nucleus] + nicotinamide [nucleus] | several | 3.5.1.- | RHTO_05957 | -
r_0781: nicotinamidase | 0.125307 prot_M7WW70 + H2O + nicotinamide -> ammonium + nicotinate | cytoplasm | 3.5.1.19 | RHTO_01315 | -